# Cardiolipin Biosynthesis CL(22:5(4Z,7Z,10Z,13Z,16Z)/14:0/18:1(9Z)/22:5(7Z,10Z,13Z,16Z,19Z)) (SMP0229612)

Organism: Homo sapiens
Category: Metabolite Pathway / Metabolic

## Summary
Cardiolipin (CL) is an important component of the inner mitochondrial membrane where it constitutes about 20% of the total lipid composition. It is essential for the optimal function of numerous enzymes that are involved in mitochondrial energy metabolism (Wikipedia). Cardiolipin biosynthesis occurs mainly in the mitochondria, but there also exists an alternative synthesis route for CDP-diacylglycerol that takes place in the endoplasmic reticulum. This second route may supplement this pathway. All membrane-localized enzymes are coloured dark green in the image. First, dihydroxyacetone phosphate (or glycerone phosphate) from glycolysis is used by the cytosolic enzyme glycerol-3-phosphate dehydrogenase [NAD(+)] to synthesize sn-glycerol 3-phosphate. Second, the mitochondrial outer membrane enzyme glycerol-3-phosphate acyltransferase esterifies an acyl-group to the sn-1 position of sn-glycerol 3-phosphate to form 1-acyl-sn-glycerol 3-phosphate (lysophosphatidic acid or LPA). Third, the enzyme 1-acyl-sn-glycerol-3-phosphate acyltransferase converts LPA into phosphatidic acid (PA or 1,2-diacyl-sn-glycerol 3-phosphate) by esterifying an acyl-group to the sn-2 position of the glycerol backbone. PA is then transferred to the inner mitochondrial membrane to continue cardiolipin synthesis. Fourth, magnesium-dependent phosphatidate cytidylyltransferase catalyzes the conversion of PA into CDP-diacylglycerol. Fifth, CDP-diacylglycerol--glycerol-3-phosphate 3-phosphatidyltransferase synthesizes phosphatidylglycerophosphate (PGP). Sixth, phosphatidylglycerophosphatase and protein-tyrosine phosphatase dephosphorylates PGP to form phosphatidylglycerol (PG). Last, cardiolipin synthase catalyzes the synthesis of cardiolipin by transferring a phosphatidyl group from a second CDP-diacylglycerol to PG. It requires a divalent metal cation cofactor.

## Reactions among these elements
1. Dihydroxyacetone phosphate + NADH => Glycerol 3-phosphate + NAD; catalysed by Glycerol-3-phosphate dehydrogenase [NAD(+)], cytoplasmic (GPD1)
2. Osbondoyl-CoA + Glycerol 3-phosphate => Coenzyme A + LysoPA(22:5(4Z,7Z,10Z,13Z,16Z)/0:0); catalysed by Glycerol-3-phosphate acyltransferase (GPAM)

## Proteins
Glycerol-3-phosphate dehydrogenase [NAD(+)], cytoplasmic (GPD1, P21695); 1-Acyl-sn-glycerol-3-phosphate acyltransferase epsilon (AGPAT5, Q9NUQ2); Phosphatidate cytidylyltransferase 2 (CDS2, O95674); CDP-diacylglycerol--glycerol-3-phosphate 3-phosphatidyltransferase, mitochondrial (PGS1, Q32NB8); Phosphatidylglycerophosphatase and protein-tyrosine phosphatase 1 (PTPMT1, Q8WUK0); Cardiolipin synthase (CRLS1, Q9UJA2); Glycerol-3-phosphate acyltransferase

## Genes in the diagram
GPAM

## Metabolites
CDP-DG(18:1(9Z)/22:5(7Z,10Z,13Z,16Z,19Z)); Coenzyme A; Cytidine monophosphate; Cytidine triphosphate; Dihydroxyacetone phosphate; Glycerol 3-phosphate; Hydrogen Ion; LysoPA(22:5(4Z,7Z,10Z,13Z,16Z)/0:0); NAD; NADH; Osbondoyl-CoA; PA(22:5(4Z,7Z,10Z,13Z,16Z)/14:0); PG(16:0/16:0); Phosphate; Pyrophosphate; Tetradecanoyl-CoA ; Water

## References
PMID 16678169, PMID 21173190, PMID 22409430, PMID 16460752, PMID 24549054, PMID 7772607, PMID 14702039, PMID 17974005